Pathway: Metabolic pathways - Arsenophonus apicola ArsBeeUS (part 6 of 6)
KEGG pathway aet01100
Organism: Arsenophonus apicola ArsBeeUS (Prokaryotes > Bacteria > Enterobacteria > Arsenophonus)
Derived from the reference map by orthology, which does not show that the pathway is active here.
Only part of this genome's gene assignments is listed here.

## Further reactions
* Pyridoxamine phosphate <=> Pyridoxamine. ATP + Pyridoxamine <=> ADP + Pyridoxamine phosphate (R02493, EC 2.7.1.35). Catalysed by pyridoxine kinase: pdxY.
* D-Gluconic acid <=> 6-Phospho-D-gluconate. ATP + D-Gluconic acid <=> ADP + 6-Phospho-D-gluconate (R01737, EC 2.7.1.12). Catalysed by gluconokinase: gntK (LDL57_14275).
* O-Phospho-L-serine <=> L-Cysteine. O-Phospho-L-serine + Hydrogen sulfide <=> L-Cysteine + Orthophosphate (R07274, EC 2.5.1.47). Catalysed by cysteine synthase: cysK.
* Thiamine <=> Thiamin monophosphate. ATP + Thiamine <=> ADP + Thiamin monophosphate (R02134, EC 2.7.1.89). Catalysed by thiamine kinase: LDL57_06000.
* Thymidine <=> dTMP. ATP + Thymidine <=> ADP + dTMP (R01567, EC 2.7.1.21). Catalysed by thymidine kinase: LDL57_07665.
* dTTP <=> dTMP. dTTP + H2O <=> dTMP + Diphosphate (R11323, EC 3.6.1.9). Catalysed by nucleoside triphosphate diphosphatase: mazG.
* dTMP <=> Thymine. dTMP + H2O <=> Thymine + 2-Deoxy-D-ribose 1-phosphate (R12956, EC 3.2.2.10). Catalysed by pyrimidine/purine-5'-nucleotide nucleosidase: ppnN.
* Thymidine <=> dTMP. dTMP + H2O <=> Thymidine + Orthophosphate (R01569, EC 3.1.3.5, 3.1.3.89). Catalysed by 5'/3'-nucleotidase: surE; 5'-deoxynucleotidase: yfbR.
* 7,8-Diaminononanoate <=> 8-Amino-7-(carboxyamino)nonanoate. 7,8-Diaminononanoate + CO2 <=> 8-Amino-7-(carboxyamino)nonanoate (R12933, EC 6.3.3.3). Catalysed by dethiobiotin synthetase: bioD.
* 3-Hydroxypimeloyl-CoA <=> 3-Oxopimeloyl-CoA. 3-Hydroxypimeloyl-CoA + NAD+ <=> 3-Oxopimeloyl-CoA + NADH + H+ (R05305, EC 1.1.1.35). Catalysed by 3-hydroxyacyl-CoA dehydrogenase / enoyl-CoA hydratase / 3-hydroxybutyryl-CoA epimerase: fadJ; 3-hydroxyacyl-CoA dehydrogenase / enoyl-CoA hydratase / 3-hydroxybutyryl-CoA epimerase / enoyl-CoA isomerase: fadB.
* 3-Oxopimeloyl-CoA <=> Glutaryl-CoA. 3-Oxopimeloyl-CoA + CoA <=> Glutaryl-CoA + Acetyl-CoA (R05586, EC 2.3.1.16). Catalysed by acetyl-CoA acyltransferase: fadI, fadA.
* Biotin <=> Biotinyl-5'-AMP. ATP + Biotin <=> Diphosphate + Biotinyl-5'-AMP (R01074, EC 6.3.4.15). Catalysed by BirA family transcriptional regulator, biotin operon repressor / biotin---[acetyl-CoA-carboxylase] ligase: birA (LDL57_14615).
* Biotinyl-5'-AMP <=> Holo-[carboxylase]. Biotinyl-5'-AMP + Apo-[carboxylase] <=> AMP + Holo-[carboxylase] (R05145, EC 6.3.4.15). Catalysed by BirA family transcriptional regulator, biotin operon repressor / biotin---[acetyl-CoA-carboxylase] ligase: birA.
* HCO3- <=> CO2. HCO3- + H+ <=> CO2 + H2O (R10092, EC 4.2.1.1). Catalysed by carbonic anhydrase: can (LDL57_03210).
* Tetrahydrobiopterin <=> 7,8-Dihydrobiopterin. Tetrahydrobiopterin + NADP+ <=> 7,8-Dihydrobiopterin + NADPH + H+ (R11765, EC 1.5.1.3). Catalysed by dihydrofolate reductase: folA.
* O-Acetyl-L-serine <=> S-Sulfo-L-cysteine. O-Acetyl-L-serine + Thiosulfate <=> S-Sulfo-L-cysteine + Acetate (R03132, EC 2.5.1.144). Catalysed by S-sulfo-L-cysteine synthase (O-acetyl-L-serine-dependent): cysM (LDL57_04560).
* L-2,4-Diaminobutanoate <=> 1,3-Diaminopropane. L-2,4-Diaminobutanoate <=> 1,3-Diaminopropane + CO2 (R07650, EC 4.1.1.86). Catalysed by L-2,4-diaminobutyrate decarboxylase: LDL57_13580.
* Reduced FMN <=> Prenylated FMNH2. Dimethylallyl phosphate + Reduced FMN <=> Prenylated FMNH2 + Orthophosphate (R11225, EC 2.5.1.129). Catalysed by flavin prenyltransferase: LDL57_04840.
* Molybdoenzyme molybdenum cofactor <=> Guanylyl molybdenum cofactor. Molybdoenzyme molybdenum cofactor + GTP <=> Guanylyl molybdenum cofactor + Diphosphate (R11581, EC 2.7.7.77). Catalysed by molybdenum cofactor guanylyltransferase: mobA (LDL57_14955).
* Molybdoenzyme molybdenum cofactor <=> Cytidylyl molybdenum cofactor. Molybdoenzyme molybdenum cofactor + CTP <=> Cytidylyl molybdenum cofactor + Diphosphate (R11582, EC 2.7.7.76). Catalysed by molybdenum cofactor cytidylyltransferase: LDL57_01760.
* Propanoate <=> Propanoyl-CoA. ATP + Propanoate + CoA <=> AMP + Diphosphate + Propanoyl-CoA (R00925, EC 6.2.1.1). Catalysed by acetyl-CoA synthetase: acs.
* Propanoate <=> Propanoyl phosphate. ATP + Propanoate <=> ADP + Propanoyl phosphate (R01353, EC 2.7.2.1). Catalysed by acetate kinase: LDL57_04905.
* D-Galactosamine 6-phosphate <=> D-Tagatose 6-phosphate. D-Galactosamine 6-phosphate + H2O <=> D-Tagatose 6-phosphate + Ammonia (R08365, EC 3.5.99.-). Catalysed by D-galactosamine 6-phosphate deaminase/isomerase: LDL57_11415.
* D-Tagatose 6-phosphate <=> D-Tagatose 1,6-bisphosphate. D-Tagatose 6-phosphate + ATP <=> D-Tagatose 1,6-bisphosphate + ADP (R03236, EC 2.7.1.11). Catalysed by 6-phosphofructokinase 1: pfkA.
* D-Tagatose 1,6-bisphosphate <=> D-Glyceraldehyde 3-phosphate. D-Tagatose 1,6-bisphosphate <=> Glycerone phosphate + D-Glyceraldehyde 3-phosphate (R01069, EC 4.1.2.40). Catalysed by tagatose 1,6-diphosphate aldolase GatY/KbaY: LDL57_11440; D-tagatose-1,6-bisphosphate aldolase subunit GatZ/KbaZ: LDL57_11410.
* D-Tagatose 6-phosphate <=> D-Tagatose 1,6-bisphosphate. CTP + D-Tagatose 6-phosphate <=> CDP + D-Tagatose 1,6-bisphosphate (R03237, EC 2.7.1.11). Catalysed by 6-phosphofructokinase 1: pfkA.
* D-Tagatose 6-phosphate <=> D-Tagatose 1,6-bisphosphate. UTP + D-Tagatose 6-phosphate <=> UDP + D-Tagatose 1,6-bisphosphate (R03238, EC 2.7.1.11). Catalysed by 6-phosphofructokinase 1: pfkA.
* D-Tagatose 6-phosphate <=> D-Tagatose 1,6-bisphosphate. ITP + D-Tagatose 6-phosphate <=> IDP + D-Tagatose 1,6-bisphosphate (R03239, EC 2.7.1.11). Catalysed by 6-phosphofructokinase 1: pfkA.
* myo-Inositol 4-phosphate <=> myo-Inositol. myo-Inositol 4-phosphate + H2O <=> myo-Inositol + Orthophosphate (R01186, EC 3.1.3.25). Catalysed by myo-inositol-1(or 4)-monophosphatase: suhB.
* Agmatine <=> N-Carbamoylputrescine. Agmatine + H2O <=> N-Carbamoylputrescine + Ammonia (R01416, EC 3.5.3.12). Catalysed by agmatine deiminase: LDL57_13280.
* 3,4-Dihydroxymandelaldehyde <=> 3,4-Dihydroxyphenylethyleneglycol. 3,4-Dihydroxyphenylethyleneglycol + NAD+ <=> 3,4-Dihydroxymandelaldehyde + NADH + H+ (R04880, EC 1.1.1.1). Catalysed by acetaldehyde dehydrogenase / alcohol dehydrogenase: adhE; alcohol dehydrogenase: LDL57_10465.
* 3'-Phosphoadenylyl sulfate <=> Adenylyl sulfate. 3'-Phosphoadenylyl sulfate + H2O <=> Adenylyl sulfate + Orthophosphate (R00508, EC 3.1.3.7). Catalysed by 3'(2'), 5'-bisphosphate nucleotidase: cysQ (LDL57_01230).
* UDP-L-arabinose <=> UDP-L-arabinofuranose (R09009, EC 5.4.99.9). Catalysed by UDP-galactopyranose mutase: glf.
* sn-Glycerol 3-phosphate <=> Glycerone phosphate. sn-Glycerol 3-phosphate + NAD+ <=> Glycerone phosphate + NADH + H+ (R00842, EC 1.1.1.94). Catalysed by glycerol-3-phosphate dehydrogenase (NAD(P)+): gpsA (LDL57_00480).
* sn-Glycerol 3-phosphate <=> Glycerone phosphate. sn-Glycerol 3-phosphate + NADP+ <=> Glycerone phosphate + NADPH + H+ (R00844, EC 1.1.1.94). Catalysed by glycerol-3-phosphate dehydrogenase (NAD(P)+): gpsA.
* sn-Glycerol 3-phosphate <=> Glycerone phosphate. sn-Glycerol 3-phosphate + FAD <=> Glycerone phosphate + FADH2 (R00848, EC 1.1.5.3). Catalysed by glycerol-3-phosphate dehydrogenase: glpD (LDL57_00630).
* sn-Glycerol 3-phosphate <=> 1-Acyl-sn-glycerol 3-phosphate. Acyl phosphate + sn-Glycerol 3-phosphate <=> 1-Acyl-sn-glycerol 3-phosphate + Orthophosphate (R12241, EC 2.3.1.275). Catalysed by acyl phosphate:glycerol-3-phosphate acyltransferase: plsY (LDL57_04015).
* 1,2-Diacyl-sn-glycerol <=> Phosphatidate. ATP + 1,2-Diacyl-sn-glycerol <=> ADP + Phosphatidate (R02240, EC 2.7.1.107). Catalysed by diacylglycerol kinase (ATP): LDL57_14290.
* N-Acetyl-D-glucosamine 6-phosphate <=> D-Glucosamine 6-phosphate. N-Acetyl-D-glucosamine 6-phosphate + H2O <=> D-Glucosamine 6-phosphate + Acetate (R02059, EC 3.5.1.25). Catalysed by N-acetylglucosamine-6-phosphate deacetylase: nagA (LDL57_10765).
* N-Acetyl-D-glucosamine 6-phosphate <=> N-Acetylmuramic acid 6-phosphate. (R)-Lactate + N-Acetyl-D-glucosamine 6-phosphate <=> N-Acetylmuramic acid 6-phosphate + H2O (R08555, EC 4.2.1.126). Catalysed by N-acetylmuramic acid 6-phosphate etherase: murQ (LDL57_14845).
* CDP-diacylglycerol <=> Phosphatidylglycerophosphate. CDP-diacylglycerol + sn-Glycerol 3-phosphate <=> CMP + Phosphatidylglycerophosphate (R01801, EC 2.7.8.5). Catalysed by CDP-diacylglycerol---glycerol-3-phosphate 3-phosphatidyltransferase: pgsA (LDL57_06635).
* Phosphatidylglycerophosphate <=> Phosphatidylglycerol. Phosphatidylglycerophosphate + H2O <=> Phosphatidylglycerol + Orthophosphate (R02029, EC 3.1.3.27). Catalysed by phosphatidylglycerophosphatase A: pgpA (LDL57_12770).
* Cardiolipin <=> Phosphatidylglycerol. 2 Phosphatidylglycerol <=> Cardiolipin + Glycerol (R07390, EC 2.7.8.-). Catalysed by cardiolipin synthase A/B: cls (LDL57_07680).
* D-Glucose 6-phosphate <=> D-Fructose 6-phosphate (R00771, EC 5.3.1.9). Catalysed by glucose-6-phosphate isomerase: pgi.
* Cys-Gly <=> Glycine + L-Cysteine. Cys-Gly + H2O <=> L-Cysteine + Glycine (R00899, EC 3.4.11.1, 3.4.11.23, 3.4.13.-). Catalysed by leucyl aminopeptidase: pepA (LDL57_01540); dipeptidase D: LDL57_02510; PepB aminopeptidase: pepB (LDL57_04475).
* Glutathione <=> R-S-Glutathione. RX + Glutathione <=> Halide + R-S-Glutathione (R03522, EC 2.5.1.18). Catalysed by glutathione S-transferase: gstA (LDL57_07440).
* R-S-Cysteinylglycine <=> S-Substituted L-cysteine. R-S-Cysteinylglycine + H2O <=> S-Substituted L-cysteine + Glycine (R04951, EC 3.4.11.1, 3.4.11.23, 3.4.13.-). Catalysed by leucyl aminopeptidase: pepA; dipeptidase D: LDL57_02510; PepB aminopeptidase: pepB.
* Glutathione disulfide <=> Glutathione. 2 Glutathione + NADP+ <=> Glutathione disulfide + NADPH + H+ (R00115, EC 1.8.1.7). Catalysed by glutathione reductase (NADPH): gorA (LDL57_14970).
* 4-Hydroxy-2-oxoglutarate <=> Glyoxylate. 4-Hydroxy-2-oxoglutarate <=> Pyruvate + Glyoxylate (R00470, EC 4.1.3.42). Catalysed by 2-dehydro-3-deoxyphosphogluconate aldolase / (4S)-4-hydroxy-2-oxoglutarate aldolase: LDL57_15330.
* L-Asparagine <=> L-Aspartate. ATP + L-Aspartate + Ammonia <=> AMP + Diphosphate + L-Asparagine (R00483, EC 6.3.1.1). Catalysed by aspartate--ammonia ligase: asnA (LDL57_00110).
* L-Asparagine <=> L-Aspartate. L-Asparagine + H2O <=> L-Aspartate + Ammonia (R00485, EC 3.5.1.1). Catalysed by L-asparaginase: ansB (LDL57_03050), ansA (LDL57_07610), ansB (LDL57_10215).
* Nitrile <=> Ammonia. Nitrile + 2 H2O <=> Carboxylate + Ammonia (R00540, EC 3.5.5.1). Catalysed by nitrilase: LDL57_01250.
* ITP <=> IMP. ITP + H2O <=> IMP + Diphosphate (R00720, EC 3.6.1.66). Catalysed by XTP/dITP diphosphohydrolase: rdgB; nucleoside triphosphate diphosphatase: mazG.
* ITP <=> IDP. ATP + IDP <=> ADP + ITP (R00722, EC 2.7.4.6). Catalysed by nucleoside-diphosphate kinase: ndk.
* Ethanol <=> Acetaldehyde. Ethanol + NAD+ <=> Acetaldehyde + NADH + H+ (R00754, EC 1.1.1.1). Catalysed by acetaldehyde dehydrogenase / alcohol dehydrogenase: adhE; alcohol dehydrogenase: LDL57_10465.
* ADP-ribose <=> D-Ribose 5-phosphate. ADP-ribose + H2O <=> AMP + D-Ribose 5-phosphate (R01054, EC 3.6.1.13, 3.6.1.-). Catalysed by ADP-ribose diphosphatase: nudF (LDL57_03955); ADP compounds hydrolase: nudE (LDL57_00225).
* Butanal <=> Butanoyl-CoA. Butanal + CoA + NAD+ <=> Butanoyl-CoA + NADH + H+ (R01172, EC 1.2.1.10). Catalysed by acetaldehyde dehydrogenase / alcohol dehydrogenase: adhE.
* Acyl-[acyl-carrier protein] <=> trans-2,3-Dehydroacyl-[acyl-carrier protein]. Acyl-[acyl-carrier protein] + NADP+ <=> trans-2,3-Dehydroacyl-[acyl-carrier protein] + NADPH + H+ (R01404, EC 1.3.1.10). Catalysed by enoyl-[acyl-carrier protein] reductase I: fabI.
* Deoxycytidine <=> dCMP. dCMP + H2O <=> Deoxycytidine + Orthophosphate (R01664, EC 3.1.3.5, 3.1.3.89). Catalysed by 5'/3'-nucleotidase: surE; 5'-deoxynucleotidase: yfbR.
* Pyridoxal <=> Pyridoxamine. Pyridoxamine + H2O + Oxygen <=> Pyridoxal + Ammonia + Hydrogen peroxide (R01710, EC 1.4.3.5). Catalysed by pyridoxamine 5'-phosphate oxidase: pdxH.
* Pyridoxal <=> Pyridoxine. Pyridoxine + Oxygen <=> Pyridoxal + Hydrogen peroxide (R01711, EC 1.4.3.5). Catalysed by pyridoxamine 5'-phosphate oxidase: pdxH.
* (R)-S-Lactoylglutathione <=> (R)-Lactate. (R)-S-Lactoylglutathione + H2O <=> Glutathione + (R)-Lactate (R01736, EC 3.1.2.6). Catalysed by hydroxyacylglutathione hydrolase: gloB (LDL57_03105), LDL57_10120.
* Mannitol <=> D-Mannitol 1-phosphate. D-Mannitol 1-phosphate + H2O <=> Mannitol + Orthophosphate (R02167, EC 3.1.3.22). Catalysed by mannitol-1-/sugar-/sorbitol-6-phosphatase: LDL57_04920; mannitol-1-/sugar-/sorbitol-6-/2-deoxyglucose-6-phosphatase: hxpB (LDL57_09180).
* Nicotinamide-beta-riboside <=> Nicotinamide. Nicotinamide-beta-riboside + Orthophosphate <=> Nicotinamide + alpha-D-Ribose 1-phosphate (R02294, EC 2.4.2.1). Catalysed by purine-nucleoside phosphorylase: deoD.
* Nicotinamide-beta-riboside <=> Nicotinamide D-ribonucleotide. Nicotinamide D-ribonucleotide + H2O <=> Nicotinamide-beta-riboside + Orthophosphate (R02323, EC 3.1.3.5). Catalysed by 5'/3'-nucleotidase: surE.
* Nicotinamide D-ribonucleotide <=> NAD+. NAD+ + H2O <=> AMP + Nicotinamide D-ribonucleotide (R00103, EC 3.6.1.22, 3.6.1.9). Catalysed by NAD+ diphosphatase: nudC; nucleoside triphosphate diphosphatase: mazG.
* Nicotinamide D-ribonucleotide <=> NAD+. ATP + Nicotinamide D-ribonucleotide <=> Diphosphate + NAD+ (R00137, EC 2.7.7.1, 2.7.7.18). Catalysed by nicotinate-nucleotide adenylyltransferase: nadD; HTH-type transcriptional regulator, transcriptional repressor of NAD biosynthesis genes: nadR.
* Nicotinamide D-ribonucleotide <=> Nicotinate D-ribonucleotide. Nicotinamide D-ribonucleotide + H2O <=> Nicotinate D-ribonucleotide + Ammonia (R02322, EC 3.5.1.42). Catalysed by nicotinamide-nucleotide amidase: pncC (LDL57_02465).
* Nicotinamide-beta-riboside <=> Nicotinamide D-ribonucleotide. ATP + Nicotinamide-beta-riboside <=> ADP + Nicotinamide D-ribonucleotide (R02324, EC 2.7.1.22). Catalysed by HTH-type transcriptional regulator, transcriptional repressor of NAD biosynthesis genes: nadR.
* Deoxyuridine <=> dUMP. ATP + Deoxyuridine <=> ADP + dUMP (R02099, EC 2.7.1.21). Catalysed by thymidine kinase: LDL57_07665.
* Deoxyuridine <=> dUMP. dUMP + H2O <=> Deoxyuridine + Orthophosphate (R02102, EC 3.1.3.5, 3.1.3.89). Catalysed by 5'/3'-nucleotidase: surE; 5'-deoxynucleotidase: yfbR.
* Deoxyuridine <=> Uracil. Deoxyuridine + Orthophosphate <=> Uracil + 2-Deoxy-D-ribose 1-phosphate (R02484, EC 2.4.2.3, 2.4.2.1). Catalysed by uridine phosphorylase: udp; purine-nucleoside phosphorylase: deoD.
* (R)-S-Lactoylglutathione <=> Methylglyoxal. (R)-S-Lactoylglutathione <=> Glutathione + Methylglyoxal (R02530, EC 4.4.1.5). Catalysed by lactoylglutathione lyase: gloA (LDL57_07405).
* beta-D-Fructose 6-phosphate <=> alpha-D-Glucose 6-phosphate. alpha-D-Glucose 6-phosphate <=> beta-D-Fructose 6-phosphate (R02740, EC 5.3.1.9). Catalysed by glucose-6-phosphate isomerase: pgi.
* 2-Deoxy-D-ribose 1-phosphate <=> 2-Deoxy-D-ribose 5-phosphate (R02749, EC 5.4.2.7). Catalysed by phosphopentomutase: deoB.
* 2-Deoxy-D-ribose 5-phosphate <=> D-Glyceraldehyde 3-phosphate. 2-Deoxy-D-ribose 5-phosphate <=> D-Glyceraldehyde 3-phosphate + Acetaldehyde (R01066, EC 4.1.2.4). Catalysed by deoxyribose-phosphate aldolase: deoC (LDL57_13075).
* 3-Oxoacyl-[acyl-carrier protein] <=> (3R)-3-Hydroxyacyl-[acyl-carrier protein]. (3R)-3-Hydroxyacyl-[acyl-carrier protein] + NADP+ <=> 3-Oxoacyl-[acyl-carrier protein] + NADPH + H+ (R02767, EC 1.1.1.100). Catalysed by 3-oxoacyl-[acyl-carrier protein] reductase: fabG.
* (3R)-3-Hydroxyacyl-[acyl-carrier protein] <=> trans-2,3-Dehydroacyl-[acyl-carrier protein]. (3R)-3-Hydroxyacyl-[acyl-carrier protein] <=> trans-2,3-Dehydroacyl-[acyl-carrier protein] + H2O (R10208, EC 4.2.1.59). Catalysed by 3-hydroxyacyl-[acyl-carrier protein] dehydratase / trans-2-decenoyl-[acyl-carrier protein] isomerase: fabA; 3-hydroxyacyl-[acyl-carrier-protein] dehydratase: fabZ.
* UDP-N-acetylmuramoyl-L-alanine <=> UDP-N-acetylmuramoyl-L-alanyl-D-glutamate. ATP + UDP-N-acetylmuramoyl-L-alanine + D-Glutamate <=> ADP + Orthophosphate + UDP-N-acetylmuramoyl-L-alanyl-D-glutamate (R02783, EC 6.3.2.9). Catalysed by UDP-N-acetylmuramoylalanine--D-glutamate ligase: murD (LDL57_12130).
* UDP-N-acetylmuramoyl-L-alanyl-gamma-D-glutamyl-L-lysine <=> UDPMurNAc(oyl-L-Ala-D-gamma-Glu-L-Lys-D-Ala-D-Ala). ATP + UDP-N-acetylmuramoyl-L-alanyl-gamma-D-glutamyl-L-lysine + D-Alanyl-D-alanine <=> ADP + Orthophosphate + UDPMurNAc(oyl-L-Ala-D-gamma-Glu-L-Lys-D-Ala-D-Ala) (R04573, EC 6.3.2.10). Catalysed by UDP-N-acetylmuramoyl-tripeptide--D-alanyl-D-alanine ligase: murF.
* UDPMurNAc(oyl-L-Ala-D-gamma-Glu-L-Lys-D-Ala-D-Ala) <=> MurAc(oyl-L-Ala-D-gamma-Glu-L-Lys-D-Ala-D-Ala)-diphospho-undecaprenol. UDPMurNAc(oyl-L-Ala-D-gamma-Glu-L-Lys-D-Ala-D-Ala) + di-trans,poly-cis-Undecaprenyl phosphate <=> UMP + MurAc(oyl-L-Ala-D-gamma-Glu-L-Lys-D-Ala-D-Ala)-diphospho-undecaprenol (R05629, EC 2.7.8.13). Catalysed by phospho-N-acetylmuramoyl-pentapeptide-transferase: mraY.
* MurAc(oyl-L-Ala-D-gamma-Glu-L-Lys-D-Ala-D-Ala)-diphospho-undecaprenol <=> Undecaprenyl-diphospho-N-acetylmuramoyl-(N-acetylglucosamine)-L-alanyl-gamma-D-glutamyl-L-lysyl-D-alanyl-D-alanine. MurAc(oyl-L-Ala-D-gamma-Glu-L-Lys-D-Ala-D-Ala)-diphospho-undecaprenol + UDP-N-acetyl-alpha-D-glucosamine <=> Undecaprenyl-diphospho-N-acetylmuramoyl-(N-acetylglucosamine)-L-alanyl-gamma-D-glutamyl-L-lysyl-D-alanyl-D-alanine + UDP (R05662, EC 2.4.1.227). Catalysed by UDP-N-acetylglucosamine--N-acetylmuramyl-(pentapeptide) pyrophosphoryl-undecaprenol N-acetylglucosamine transferase: murG.
* XTP <=> Xanthosine 5'-phosphate. XTP + H2O <=> Xanthosine 5'-phosphate + Diphosphate (R02720, EC 3.6.1.66). Catalysed by XTP/dITP diphosphohydrolase: rdgB.
* Pantetheine <=> Pantetheine 4'-phosphate. ATP + Pantetheine <=> ADP + Pantetheine 4'-phosphate (R02971, EC 2.7.1.33). Catalysed by type I pantothenate kinase: coaA.
* UDP-N-acetylmuramoyl-L-alanine <=> UDP-N-acetylmuramate. ATP + UDP-N-acetylmuramate + L-Alanine <=> ADP + Orthophosphate + UDP-N-acetylmuramoyl-L-alanine (R03193, EC 6.3.2.8). Catalysed by UDP-N-acetylmuramate--alanine ligase: murC (LDL57_12115).
* 3'-AMP <=> Adenosine. 3'-AMP + H2O <=> Adenosine + Orthophosphate (R01562, EC 3.1.3.6). Catalysed by 5'/3'-nucleotidase: surE.
* 3'-UMP <=> Uridine. 3'-UMP + H2O <=> Uridine + Orthophosphate (R01877, EC 3.1.3.6). Catalysed by 5'/3'-nucleotidase: surE.
* Carbamate <=> Carbamoyl phosphate. ATP + Carbamate <=> ADP + Carbamoyl phosphate (R01395, EC 2.7.2.2, 6.3.5.5). Catalysed by carbamate kinase: arcC; carbamoyl-phosphate synthase large subunit: carB; carbamoyl-phosphate synthase small subunit: carA.
* L-Selenocysteine <=> L-Alanine + Hydrogen selenide. L-Selenocysteine + Reduced acceptor <=> Hydrogen selenide + L-Alanine + Acceptor (R03599, EC 4.4.1.16). Catalysed by cysteine desulfurase / selenocysteine lyase: sufS (LDL57_07360).
* Hydrogen selenide <=> Selenophosphoric acid. ATP + Hydrogen selenide + H2O <=> AMP + Selenophosphoric acid + Orthophosphate (R03595, EC 2.7.9.3). Catalysed by selenide, water dikinase: selD (LDL57_07625).
* Selenophosphoric acid <=> L-Selenocysteinyl-tRNA(Sec). L-Seryl-tRNA(Sec) + Selenophosphoric acid <=> L-Selenocysteinyl-tRNA(Sec) + Orthophosphate (R08219, EC 2.9.1.1). Catalysed by L-seryl-tRNA(Ser) seleniumtransferase: LDL57_13765, selA (LDL57_15430).
* Glutaminyl-tRNA <=> L-Glutamine. ATP + L-Glutamine + tRNA(Gln) <=> AMP + Diphosphate + Glutaminyl-tRNA (R03652, EC 6.1.1.18). Catalysed by glutaminyl-tRNA synthetase: glnS (LDL57_10750).
* 3'-CMP <=> Cytidine. 3'-CMP + H2O <=> Cytidine + Orthophosphate (R02370, EC 3.1.3.6). Catalysed by 5'/3'-nucleotidase: surE.
* 3-Hydroxyisovaleryl-CoA <=> 3-Methylcrotonyl-CoA. 3-Hydroxyisovaleryl-CoA <=> 3-Methylcrotonyl-CoA + H2O (R04137, EC 4.2.1.17). Catalysed by 3-hydroxyacyl-CoA dehydrogenase / enoyl-CoA hydratase / 3-hydroxybutyryl-CoA epimerase: fadJ; 3-hydroxyacyl-CoA dehydrogenase / enoyl-CoA hydratase / 3-hydroxybutyryl-CoA epimerase / enoyl-CoA isomerase: fadB.
* (2S,3S)-3-Hydroxy-2-methylbutanoyl-CoA <=> 2-Methylacetoacetyl-CoA. (2S,3S)-3-Hydroxy-2-methylbutanoyl-CoA + NAD+ <=> 2-Methylacetoacetyl-CoA + NADH + H+ (R04203, EC 1.1.1.35). Catalysed by 3-hydroxyacyl-CoA dehydrogenase / enoyl-CoA hydratase / 3-hydroxybutyryl-CoA epimerase: fadJ; 3-hydroxyacyl-CoA dehydrogenase / enoyl-CoA hydratase / 3-hydroxybutyryl-CoA epimerase / enoyl-CoA isomerase: fadB.
* (2S,3S)-3-Hydroxy-2-methylbutanoyl-CoA <=> 2-Methylbut-2-enoyl-CoA. (2S,3S)-3-Hydroxy-2-methylbutanoyl-CoA <=> 2-Methylbut-2-enoyl-CoA + H2O (R04204, EC 4.2.1.17). Catalysed by 3-hydroxyacyl-CoA dehydrogenase / enoyl-CoA hydratase / 3-hydroxybutyryl-CoA epimerase: fadJ; 3-hydroxyacyl-CoA dehydrogenase / enoyl-CoA hydratase / 3-hydroxybutyryl-CoA epimerase / enoyl-CoA isomerase: fadB.
* L-Selenomethionine <=> Selenomethionyl-tRNA(Met). ATP + L-Selenomethionine + tRNA(Met) <=> AMP + Diphosphate + Selenomethionyl-tRNA(Met) (R04773, EC 6.1.1.10). Catalysed by methionyl-tRNA synthetase: metG (LDL57_09315).
* Guanosine 3'-phosphate <=> Guanosine. Guanosine 3'-phosphate + H2O <=> Guanosine + Orthophosphate (R02148, EC 3.1.3.6). Catalysed by 5'/3'-nucleotidase: surE.
* trans-3-Chloroallyl aldehyde <=> trans-3-Chloro-2-propene-1-ol. trans-3-Chloro-2-propene-1-ol + NAD+ <=> trans-3-Chloroallyl aldehyde + NADH + H+ (R05233, EC 1.1.1.1). Catalysed by acetaldehyde dehydrogenase / alcohol dehydrogenase: adhE; alcohol dehydrogenase: LDL57_10465.
* cis-3-Chloroallyl aldehyde <=> cis-3-Chloro-2-propene-1-ol. cis-3-Chloro-2-propene-1-ol + NAD+ <=> cis-3-Chloroallyl aldehyde + NADH + H+ (R05234, EC 1.1.1.1). Catalysed by acetaldehyde dehydrogenase / alcohol dehydrogenase: adhE; alcohol dehydrogenase: LDL57_10465.
* Reduced riboflavin <=> Riboflavin. Reduced riboflavin + NADP+ <=> Riboflavin + NADPH + H+ (R05707, EC 1.5.1.41). Catalysed by NAD(P)H-flavin reductase: fre.
* (R)-Lipoate <=> Lipoyl-AMP. ATP + (R)-Lipoate <=> Diphosphate + Lipoyl-AMP (R07770, EC 6.3.1.20). Catalysed by lipoate---protein ligase: LDL57_09065.
* N-Acetyl-D-galactosamine <=> N-Acetyl-D-galactosamine 6-phosphate. N-Acetyl-D-galactosamine + Protein N(pi)-phospho-L-histidine <=> N-Acetyl-D-galactosamine 6-phosphate + Protein histidine (R08366, EC 2.7.1.-). Catalysed by N-acetylgalactosamine PTS system EIIA component: LDL57_11435; N-acetylgalactosamine PTS system EIIB component: agaV (LDL57_11420); N-acetylgalactosamine PTS system EIIC component: LDL57_11425; N-acetylgalactosamine PTS system EIID component: LDL57_11430.
* D-Galactosamine <=> D-Galactosamine 6-phosphate. D-Galactosamine + Protein N(pi)-phospho-L-histidine <=> D-Galactosamine 6-phosphate + Protein histidine (R08367, EC 2.7.1.-). Catalysed by N-acetylgalactosamine PTS system EIIA component: LDL57_11435.
* Reduced riboflavin <=> Riboflavin. Reduced riboflavin + NAD+ <=> Riboflavin + NADH + H+ (R09750, EC 1.5.1.41). Catalysed by NAD(P)H-flavin reductase: fre.
* (S)-2-Aminobutanoate <=> 2-Oxobutanoate. (S)-2-Aminobutanoate + 2-Oxoglutarate <=> 2-Oxobutanoate + L-Glutamate (R10991, EC 2.6.1.42). Catalysed by branched-chain amino acid aminotransferase: LDL57_00875.
* (S)-2-Aminobutanoate <=> gamma-L-Glutamyl-L-2-aminobutyrate. ATP + L-Glutamate + (S)-2-Aminobutanoate <=> ADP + Orthophosphate + gamma-L-Glutamyl-L-2-aminobutyrate (R10993, EC 6.3.2.2). Catalysed by glutamate---cysteine ligase: gshA.
* gamma-L-Glutamyl-L-2-aminobutyrate <=> Ophthalmate. ATP + gamma-L-Glutamyl-L-2-aminobutyrate + Glycine <=> ADP + Orthophosphate + Ophthalmate (R10994, EC 6.3.2.3). Catalysed by glutathione synthase: gshB.
* (R)-Lipoate <=> Enzyme N6-(lipoyl)lysine. ATP + (R)-Lipoate + [Lipoyl-carrier protein]-L-lysine <=> Protein N6-(lipoyl)lysine + AMP + Diphosphate (R11143, EC 6.3.1.20). Catalysed by lipoate---protein ligase: LDL57_09065.
* H. pylori KDO2-lipid IVA <=> Stearoyl-KDO2-lipid IVA. Octadecanoyl-[acyl-carrier protein] + H. pylori KDO2-lipid IVA <=> Stearoyl-KDO2-lipid IVA + Acyl-carrier protein (R12193, EC 2.3.1.-). Catalysed by Kdo2-lipid IVA lauroyltransferase/acyltransferase: LDL57_09880.
* Acyl-[acyl-carrier protein] <=> Acyl phosphate. Acyl-[acyl-carrier protein] + Orthophosphate <=> Acyl phosphate + Acyl-carrier protein (R12240, EC 2.3.1.274). Catalysed by phosphate acyltransferase: plsX (LDL57_05935).
* (R)-Lipoate <=> Lipoylprotein. ATP + (R)-Lipoate + Glycine cleavage system H <=> Lipoylprotein + AMP + Diphosphate (R12433, EC 6.3.1.20). Catalysed by lipoate---protein ligase: LDL57_09065.
* Dihydrolipoate <=> Dihydrolipoyl-AMP. ATP + Dihydrolipoate <=> Dihydrolipoyl-AMP + Diphosphate (R12434). Catalysed by lipoate---protein ligase: LDL57_09065.
* Acyl-[acyl-carrier protein] + Malonyl-[acyl-carrier protein] <=> 3-Oxoacyl-[acyl-carrier protein] + CO2 + Acyl-carrier protein (R02768, EC 2.3.1.179, 2.3.1.41). Catalysed by 3-oxoacyl-[acyl-carrier-protein] synthase I: fabB; 3-oxoacyl-[acyl-carrier-protein] synthase II: fabF.

## Other genes on the map
* cydX (LDL57_10590): cytochrome bd-I oxidase subunit CydX [K00424; EC 7.1.1.7]
* atpB (LDL57_00080): F-type H+-transporting ATPase subunit a [K02108]
* atpF (LDL57_00070): F-type H+-transporting ATPase subunit b [K02109]
* atpE (LDL57_00075): F-type H+-transporting ATPase subunit c [K02110]
* atpA (LDL57_00060): F0F1 ATP synthase subunit alpha [K02111; EC 7.1.2.2, 7.2.2.1]
* atpD (LDL57_00050): F0F1 ATP synthase subunit beta [K02112; EC 7.1.2.2, 7.2.2.1]
* atpH (LDL57_00065): F-type H+-transporting ATPase subunit delta [K02113]
* atpC (LDL57_00045): F-type H+-transporting ATPase subunit epsilon [K02114]
* atpG (LDL57_00055): F-type H+-transporting ATPase subunit gamma [K02115]
* LDL57_12720: cytochrome o ubiquinol oxidase subunit III [K02299]
* LDL57_10760: glucosamine-6-phosphate deaminase [K02564; EC 3.5.99.6]
* rfaC (LDL57_00515): lipopolysaccharide heptosyltransferase RfaC [K02841; EC 2.4.99.23]
* rfaF (LDL57_00510): ADP-heptose--LPS heptosyltransferase RfaF [K02843; EC 2.4.99.24]
* rfaL (LDL57_00540): O-antigen ligase RfaL [K02847; EC 2.4.99.26]
* rfaP (LDL57_00555): lipopolysaccharide core heptose(I) kinase RfaP [K02848; EC 2.7.1.235]
* rfaQ (LDL57_00565): lipopolysaccharide core heptosyltransferase RfaQ [K02849; EC 2.4.99.25]
* LDL57_00550: lipopolysaccharide 1,3-galactosyltransferase [K03278; EC 2.4.1.44]
* ftsI (LDL57_12150): peptidoglycan glycosyltransferase FtsI [K03587; EC 3.4.16.4]
* mtgA (LDL57_13805): monofunctional biosynthetic peptidoglycan transglycosylase [K03814; EC 2.4.99.28]
* LDL57_06075: NAD(P)/FAD-dependent oxidoreductase [K03885; EC 1.6.5.9]
* mrcB (LDL57_03170): bifunctional glycosyl transferase/transpeptidase [K05365; EC 2.4.99.28, 3.4.16.4]
* mrcA (LDL57_00220): peptidoglycan glycosyltransferase/peptidoglycan DD-transpeptidase MrcA [K05366; EC 2.4.99.28, 3.4.16.4]
* mrdA (LDL57_10870): peptidoglycan DD-transpeptidase MrdA [K05515; EC 3.4.16.4]
* LDL57_10455: serine hydrolase [K07258; EC 3.4.16.4]
* dacA (LDL57_10885): D-alanyl-D-alanine carboxypeptidase DacA [K07258; EC 3.4.16.4]
* dacB (LDL57_01320): serine-type D-Ala-D-Ala carboxypeptidase [K07259; EC 3.4.16.4, 3.4.21.-]

## Modules complete in this genome
* Valine/isoleucine biosynthesis, pyruvate => valine / 2-oxobutanoate => isoleucine (M00019)
* Serine biosynthesis, glycerate-3P => serine (M00020)
* Cysteine biosynthesis, serine => cysteine (M00021)
* Shikimate pathway, phosphoenolpyruvate + erythrose-4P => chorismate (M00022)
* Tryptophan biosynthesis, chorismate => tryptophan (M00023)
* Riboflavin biosynthesis, plants and bacteria, GTP => riboflavin/FMN/FAD (M00125)
* Tetrahydrofolate biosynthesis, GTP => THF (M00126)
* Fumarate reductase, prokaryotes (M00150)
* De novo purine biosynthesis, PRPP + glutamine => IMP (M00048)
* Adenine ribonucleotide biosynthesis, IMP => ADP,ATP (M00049)
* Guanine ribonucleotide biosynthesis, IMP => GDP,GTP (M00050)
* De novo pyrimidine biosynthesis, glutamine (+ PRPP) => UMP (M00051)
* Pyrimidine ribonucleotide biosynthesis, UMP => UDP/UTP,CDP/CTP (M00052)
* Deoxyribonucleotide biosynthesis, ADP/GDP/CDP/UDP => dATP/dGTP/dCTP/dUTP (M00053)
* beta-Oxidation, acyl-CoA synthesis (M00086)
* Polyamine biosynthesis, arginine => agmatine => putrescine => spermidine (M00133)
* KDO2-lipid A biosynthesis, Raetz pathway, LpxL-LpxM type (M00060)
* CMP-KDO biosynthesis, ribulose-5P => CMP-KDO (M00063)
* ADP-LDmanHep biosynthesis, sedoheptulose-7P => ADP-LDmanHep (M00064)
* Cytochrome bd ubiquinol oxidase (M00153)
* NADH:quinone oxidoreductase, prokaryotes (M00144)
* Succinate dehydrogenase, prokaryotes (M00149)
* Glycolysis, core module involving three-carbon compounds (M00002)
* Gluconeogenesis, oxaloacetate => fructose-6P (M00003)
* Pentose phosphate pathway (Pentose phosphate cycle) (M00004)
* PRPP biosynthesis, ribose-5P => PRPP (M00005)
* Pentose phosphate pathway, oxidative phase, glucose-6P => ribulose-5P (M00006)
* Menaquinone biosynthesis, chorismate (+ polyprenyl-PP) => menaquinol (M00116)
* Ubiquinone biosynthesis, prokaryotes, chorismate (+ polyprenyl-PP) => ubiquinol (M00117)
* Glutathione biosynthesis, glutamate => glutathione (M00118)
* Pentose phosphate pathway, non-oxidative phase, fructose-6P => ribose-5P (M00007)
* Proline biosynthesis, glutamate => proline (M00015)
* Threonine biosynthesis, aspartate => homoserine => threonine (M00018)
* Coenzyme A biosynthesis, pantothenate => CoA (M00120)
* Heme biosynthesis, plants and bacteria, glutamate => heme (M00121)
* Biotin biosynthesis, pimeloyl-ACP/CoA => biotin (M00123)
* Pyridoxal phosphate biosynthesis, erythrose-4P => pyridoxal-P (M00124)
* Und-P-alpha-L-Ara4N biosynthesis, UDP-Glc => UDP-L-Ara4FN => Und-P-alpha-L-Ara4N (M00761)
* Isoleucine biosynthesis, threonine => 2-oxobutanoate => isoleucine (M00570)
* Pimeloyl-ACP biosynthesis, BioC-BioH pathway, malonyl-ACP => pimeloyl-ACP (M00572)
* F-type ATPase, prokaryotes and chloroplasts (M00157)
* Phosphate acetyltransferase-acetate kinase pathway, acetyl-CoA => acetate (M00579)
* Leucine biosynthesis, 2-oxoisovalerate => 2-oxoisocaproate (M00432)
* Fatty acid biosynthesis, initiation (M00082)
* Fatty acid biosynthesis, elongation (M00083)
* CAM (Crassulacean acid metabolism), dark (M00168)
* Pyruvate oxidation, pyruvate => acetyl-CoA (M00307)
* beta-Oxidation (M00087)
* Phosphatidylethanolamine (PE) biosynthesis, PA => PS => PE (M00093)
* Lipoic acid biosynthesis, plants and bacteria, octanoyl-ACP => dihydrolipoyl-E2/H (M00881)
* Molybdenum cofactor biosynthesis, GTP => molybdenum cofactor (M00880)
* Pyrimidine deoxyribonucleotide biosynthesis, UDP => dTTP (M00938)
* UDP-GlcNAc biosynthesis, prokaryotes, Fru-6P => UDP-GlcNAc (M00909)
* Adenine ribonucleotide degradation, AMP => Urate (M00958)
* UDP-MurNAc biosynthesis, Fru-6P => UDP-MurNAc (M00995)
* PreQ1 biosynthesis, GTP => 7-Aminomethyl-7-deazaguanine (M00988)
* UDP-GlcA/GalA biosynthesis, UDP-Glc => UDP-GlcA => UDP-GalA (M00999)
* UDP-ManNAcA biosynthesis, UDP-GlcNAc => UDP-ManNAcA (M01014)
* UDP-Galf biosynthesis, UDP-Glc => UDP-Galf (M01004)
* dTDP-D-Fuc4NAc biosynthesis, Glc-1P => dTDP-D-Fuc4NAc (M01025)

## Related pathways
* Glycolysis / Gluconeogenesis; Citrate cycle (TCA cycle); Pentose phosphate pathway; Pentose and glucuronate interconversions; Fructose and mannose metabolism; Galactose metabolism; Ascorbate and aldarate metabolism; Fatty acid biosynthesis; Fatty acid degradation; Ubiquinone and other terpenoid-quinone biosynthesis; Oxidative phosphorylation; Arginine biosynthesis; Purine metabolism; Pyrimidine metabolism; Alanine, aspartate and glutamate metabolism; Glycine, serine and threonine metabolism; Monobactam biosynthesis; Cysteine and methionine metabolism; Valine, leucine and isoleucine degradation; Valine, leucine and isoleucine biosynthesis; Lysine biosynthesis; Lysine degradation; Penicillin and cephalosporin biosynthesis; Arginine and proline metabolism; Carbapenem biosynthesis; Tyrosine metabolism; Benzoate degradation; Tryptophan metabolism; Phenylalanine, tyrosine and tryptophan biosynthesis; Novobiocin biosynthesis; beta-Alanine metabolism; Taurine and hypotaurine metabolism; Selenocompound metabolism; Cyanoamino acid metabolism; D-Amino acid metabolism; Glutathione metabolism; Starch and sucrose metabolism; Amino sugar and nucleotide sugar metabolism; Streptomycin biosynthesis; Polyketide sugar unit biosynthesis; Acarbose and validamycin biosynthesis; Lipopolysaccharide biosynthesis; O-Antigen nucleotide sugar biosynthesis; O-Antigen repeat unit biosynthesis; Exopolysaccharide biosynthesis; Peptidoglycan biosynthesis; Teichoic acid biosynthesis; Glycerolipid metabolism; Inositol phosphate metabolism; Glycerophospholipid metabolism; alpha-Linolenic acid metabolism; Pyruvate metabolism; Chloroalkane and chloroalkene degradation; Naphthalene degradation; Aminobenzoate degradation; Glyoxylate and dicarboxylate metabolism; Propanoate metabolism; Butanoate metabolism; C5-Branched dibasic acid metabolism; One carbon pool by folate; Methane metabolism; Carbon fixation by Calvin cycle; Other carbon fixation pathways; Thiamine metabolism; Riboflavin metabolism; Vitamin B6 metabolism; Nicotinate and nicotinamide metabolism; Pantothenate and CoA biosynthesis; Biotin metabolism; Lipoic acid metabolism; Folate biosynthesis; Porphyrin metabolism; Terpenoid backbone biosynthesis; Pinene, camphor and geraniol degradation; Nitrogen metabolism; Sulfur metabolism; Caprolactam degradation; Biosynthesis of various plant secondary metabolites; Biosynthesis of siderophore group nonribosomal peptides
